One subsystem of 1196181.4 (emmamglass/PATHGENN), a genome-scale metabolic model of Listeria monocytogenes serotype 1/2a str. 04-5457: 16 reactions and 20 genes.
The model file names no subsystems; reactions are grouped by the subsystem or pathway that their identifiers have in BiGG, VMH, KEGG or MetaCyc, so a group may be only a fragment of its pathway.
Identifiers like lmo:lmo0190 are KEGG genes, often of other species, which seem to stand in for this genome's matching genes.

1. Cdp-Me Kinase, EC 2.7.1.148
   4--cytidine5-diphospho-2-C-methyl-D-erythritol + ATP ⇌ 2-phospho-4--cytidine5-diphospho-2-C-methyl-D-erythritol + ADP + H+  (cytosol)
   Genes: lmo:lmo0190

2. (E)-4-hydroxy-3-methylbut-2-en-1-yl-diphosphate:oxidized ferredoxin, EC 1.17.7.1
   2-C-methyl-D-erythritol2-4-cyclodiphosphate + 2 H+ + 2 Reducedferredoxin ⇌ 1-Hydroxy-2-methyl-2-butenyl 4-diphosphate + H2O + 2 Oxidizedferredoxin  (cytosol)
   Genes: lmo:lmo1441 or azz:DEW08_08080

3. (E)-4-hydroxy-3-methylbut-2-en-1-yl diphosphate reductase, EC 1.17.1.2
   NADH + H+ + 1-Hydroxy-2-methyl-2-butenyl 4-diphosphate → H2O + NAD + DMAPP  (cytosol)
   Genes: piv:NCTC13079_00754 or lmn:LM5578_1593 or sth:STH1670

4. (2E,6E)-farnesyl diphosphate synthetase, EC 2.5.1.1
   DMAPP + Isopentenyldiphosphate → PPi + H+ + Geranyldiphosphate  (cytosol)
   Genes: lmo:lmo1363

5. (2E,6E)-farnesyl diphosphate synthase, EC 2.5.1.10
   Geranyldiphosphate + Isopentenyldiphosphate → PPi + H+ + Farnesyldiphosphate  (cytosol)
   Genes: lmo:lmo1363

6. Heppp Synthase, EC 2.5.1.30
   4 Isopentenyldiphosphate + Farnesyldiphosphate → 4 PPi + 4 H+ + all-trans-Heptaprenyl diphosphate  (cytosol)
   Genes: sth:STH903 or lmo:lmo1932 or lmo:lmo2641 or lmn:LM5578_2131 or lmo:lmo2640

7. Trans,Trans-Farnesyl-Diphosphate:Isopentenyl-Diphosphate Farnesyltranstransferase, EC 2.5.1.29
   Isopentenyldiphosphate + Farnesyldiphosphate → Geranylgeranyl diphosphate + PPi + H+  (cytosol)
   Genes: lmo:lmo1363

8. Isopentenylpyrophosphate Isomerase, EC 5.3.3.2
   Isopentenyldiphosphate ⇌ DMAPP  (cytosol)
   Genes: ment:CS528_02650 or lmn:LM5578_1524

9. (E)-4-hydroxy-3-methylbut-2-en-1-yl diphosphate reductase, EC 1.17.1.2
   NADPH + H+ + 1-Hydroxy-2-methyl-2-butenyl 4-diphosphate → H2O + NADP + Isopentenyldiphosphate  (cytosol)
   Genes: piv:NCTC13079_00754 or lmn:LM5578_1593 or sth:STH1670

10. Di-Trans,Poly-Cis-Decaprenyl-Diphosphate:Isopentenyl-Diphosphate, EC 2.5.1.31
   trans,trans,cis-Geranylgeranyl diphosphate + 7 Isopentenyldiphosphate → Bactoprenyl diphosphate + 7 PPi + 7 H+  (cytosol)
   Genes: lmo:lmo1315

11. Hydroxymethylglutaryl-Coa Reductase, EC 1.1.1.88
   Mevalonic acid + 2 NAD + CoA ⇌ HMG-CoA + 2 NADH + 2 H+  (cytosol)
   Genes: lmo:lmo0825

12. 1-Deoxy-D-xylulose-5-phosphate isomeroreductase, EC 1.1.1.267
   2-C-methyl-D-erythritol4-phosphate + NADP ⇌ 1-deoxy-D-xylulose5-phosphate + NADPH + H+  (cytosol)
   Genes: lmo:lmo1317

13. 2-C-methyl-D-erythritol 2,4-cyclodiphosphate synthase, EC 4.6.1.12
   CMP + 2-C-methyl-D-erythritol2-4-cyclodiphosphate → 2-phospho-4--cytidine5-diphospho-2-C-methyl-D-erythritol  (cytosol)
   Genes: lmn:LM5578_0278

14. ATP:(R)-mevalonate 5-phosphotransferase, EC 2.7.1.36
   ATP + Mevalonic acid ⇌ 5-phosphomevalonate + ADP + H+  (cytosol)

15. Atp:(R)-5-Phosphomevalonate Phosphotransferase, EC 2.7.4.2
   5-phosphomevalonate + ATP + H+ ⇌ 5-diphosphomevalonate + ADP  (cytosol)
   Genes: lmoe:BN418_0012

16. Atp:(R)-5-Diphosphomevalonate Carboxy-Lyase (Adding Atp; Isopentenyl-Diphosphate-Forming), EC 4.1.1.33
   5-diphosphomevalonate + ATP → Isopentenyldiphosphate + ADP + Phosphate + CO2  (cytosol)
   Genes: lmo:lmo0011

Subsystem: Terpenoid backbone biosynthesis